blankName (saracardoso/Metabolic_Models), a genome-scale metabolic model of Homo sapiens: subsystems with one or two reactions

Fatty acid desaturation (odd-chain)
- H+ + heptadecanoyl-CoA + NADPH + O2 -> (10Z)-heptadecenoyl-CoA + 2 H2O + NADP+ in the cytosol. MAR02288 (EC 1.14.19.1), encoded by SCD or SCD5.
- H+ + heptadecanoyl-CoA + NADPH + O2 -> 9-heptadecenoyl-CoA + 2 H2O + NADP+ in the cytosol. MAR02289 (EC 1.14.19.1), encoded by SCD or SCD5.

Lipoic acid metabolism
- H+ + lipoic acid + NADH -> dihydrolipoate + NAD+ in the cytosol. MAR06397 (EC 1.8.1.4), encoded by DLD. Closed in the default model.

Beta oxidation of odd-chain fatty acids (peroxisomal)
- 10 CoA + 10 H2O + 10 NAD+ + 10 O2 + tricosanoyl-CoA -> 10 acetyl-CoA + 10 H+ + 10 H2O2 + 10 NADH + propanoyl-CoA in the peroxisome. MAR03056, no gene assigned. PMID 16756494. Closed in the default model.

Urea cycle
- 2 ATP + CO2 + H2O + NH4+ -> 2 ADP + carbamoyl-phosphate + 3 H+ + Pi in the mitochondria. Carbon-Dioxide:Ammonia Ligase (ADP-Forming, Carbamate-Phosphorylating) (EC 6.3.4.16), encoded by CPS1. PMID 15897806, 175068, 2893372, 3886433, 4347313, 7248316. Closed in the default model.
- 4-aminobutanal -> 1-pyrroline + H2O in the cytosol. RE0691C, no gene assigned. PMID 10047787, 7040832. Closed in the default model.

Vitamin C metabolism
- monodehydroascorbate -> dehydroascorbic acid + H+ in the cytosol. RE2898C (EC 1.1.1.188), no gene assigned. PMID 11160563. Closed in the default model.

Vitamin B2 metabolism
- FAD + H2O -> AMP + 2 H+ + FMN in the extracellular. FAD Diphosphatase, encoded by ENPP1.

CoA catabolism
- H2O + CoA -> Pi + dephospho-CoA in the extracellular. Lysosomal Acid Phosphorylase (CoA), no gene assigned. Closed in the default model.

Hippurate metabolism
- ATP + CoA + benzoate -> AMP + PPi + Benzoyl Coenzyme A in the mitochondria. Benzoyl Coenzyme A Formation, no gene assigned. PMID 20849615, 23342949. Closed in the default model.
- glycine + Benzoyl Coenzyme A -> CoA + H+ + hippurate in the mitochondria. Hippurate (Benzoylglycinate) Formation, no gene assigned. PMID 20849615, 23342949. Closed in the default model.